MegaModel for ASV00136;seqs=217325;samples=295 from 1 members (ModelSEED/MicrobiomeNotebooks): Cell Envelope Biosynthesis
Organism: an organism or community that the file does not name
32 reactions and 24 genes.
The model file names no subsystems; reactions are grouped by the subsystem or pathway that their identifiers have in BiGG, VMH, KEGG or MetaCyc, so a group may be only a fragment of its pathway.

reaction | equation | compartment | EC | gene rule | PMID
3-oxoacyl-[acyl-carrier-protein] reductase (n-C4:0) | Acetoacetyl-ACP + H+ + NADPH <-> (3R)-3-Hydroxyacyl-[acyl-carrier protein] + NADP+ | cytosol | 1.1.1.100 | RBATCC27255_RS09690 or RBATCC27255_RS05085 or RBATCC27255_RS01415 or RBATCC27255_RS07415 or RBATCC27255_RS03970 | -
3-oxoacyl-[acyl-carrier-protein] synthase (n-C10:0) | Malonyl-[acyl-carrier protein] + Octanoyl-ACP (n-C8:0ACP) + H+ -> CO2 + 3-Oxodecanoyl-[acyl-carrier protein] + acyl carrier protein | cytosol | 2.3.1.41 | (RBATCC27255_RS07410 or RBATCC27255_RS07710 or RBATCC27255_RS03975) and unknown gene | -
3-oxoacyl-[acyl-carrier-protein] reductase (n-C10:0) | 3-Oxodecanoyl-[acyl-carrier protein] + H+ + NADPH <-> (R)-3-Hydroxydecanoyl-[acyl-carrier protein] + NADP+ | cytosol | 1.1.1.100 | RBATCC27255_RS07415 or RBATCC27255_RS03970 or RBATCC27255_RS09690 or RBATCC27255_RS05085 or RBATCC27255_RS01415 | -
3-oxoacyl-[acyl-carrier-protein] synthase (n-C12:0) | Decanoyl-ACP (n-C10:0ACP) + H+ + Malonyl-[acyl-carrier protein] -> 3-Oxododecanoyl-[acyl-carrier protein] + acyl carrier protein + CO2 | cytosol | 2.3.1.41 | (RBATCC27255_RS03975 or RBATCC27255_RS07710 or RBATCC27255_RS07410) and unknown gene | -
3-oxoacyl-[acyl-carrier-protein] reductase (n-C12:0) | 3-Oxododecanoyl-[acyl-carrier protein] + H+ + NADPH <-> (R)-3-Hydroxydodecanoyl-[acyl-carrier protein] + NADP+ | cytosol | 1.1.1.100 | RBATCC27255_RS09690 or RBATCC27255_RS01415 or RBATCC27255_RS05085 or RBATCC27255_RS03970 or RBATCC27255_RS07415 | -
3-oxoacyl-[acyl-carrier-protein] synthase (n-C14:0) | Dodecanoyl-ACP (n-C12:0ACP) + H+ + Malonyl-[acyl-carrier protein] -> 3-Oxotetradecanoyl-[acyl-carrier protein] + acyl carrier protein + CO2 | cytosol | 2.3.1.41 | (RBATCC27255_RS03975 or RBATCC27255_RS07710 or RBATCC27255_RS07410) and unknown gene | -
3-oxoacyl-[acyl-carrier-protein] reductase (n-C14:0) | 3-Oxotetradecanoyl-[acyl-carrier protein] + H+ + NADPH <-> (R)-3-Hydroxytetradecanoyl-[acyl-carrier protein] + NADP+ | cytosol | 1.1.1.100 | RBATCC27255_RS09690 or RBATCC27255_RS05085 or RBATCC27255_RS01415 or RBATCC27255_RS07415 or RBATCC27255_RS03970 | -
3-oxoacyl-[acyl-carrier-protein] synthase (n-C16:0) | Myristoyl-ACP (n-C14:0ACP) + H+ + Malonyl-[acyl-carrier protein] -> 3-Oxohexadecanoyl-[acyl-carrier protein] + acyl carrier protein + CO2 | cytosol | 2.3.1.41 | unknown gene and (RBATCC27255_RS03975 or RBATCC27255_RS07410 or RBATCC27255_RS07710) | -
3-oxoacyl-[acyl-carrier-protein] reductase (n-C16:0) | 3-Oxohexadecanoyl-[acyl-carrier protein] + H+ + NADPH <-> R-3-hydroxypalmitoyl-[acyl-carrier protein] + NADP+ | cytosol | 1.1.1.100 | RBATCC27255_RS01415 or RBATCC27255_RS05085 or RBATCC27255_RS09690 or RBATCC27255_RS03970 or RBATCC27255_RS07415 | -
3-oxoacyl-[acyl-carrier-protein] synthase (n-C18:0) | Palmitoyl-ACP (n-C16:0ACP) + H+ + Malonyl-[acyl-carrier protein] -> 3-Oxooctadecanoyl-[acyl-carrier protein] + acyl carrier protein + CO2 | cytosol | 2.3.1.41 | (RBATCC27255_RS03975 or RBATCC27255_RS07410 or RBATCC27255_RS07710) and unknown gene | -
3-oxoacyl-[acyl-carrier-protein] reductase (n-C18:0) | 3-Oxooctadecanoyl-[acyl-carrier protein] + H+ + NADPH <-> (R)-3-Hydroxyoctadecanoyl-[acyl-carrier protein] + NADP+ | cytosol | 1.1.1.100 | RBATCC27255_RS03970 or RBATCC27255_RS07415 or RBATCC27255_RS05085 or RBATCC27255_RS01415 or RBATCC27255_RS09690 | -
3-oxoacyl-[acyl-carrier-protein] synthase (n-C6:0) | Butyryl-ACP (n-C4:0ACP) + H+ + Malonyl-[acyl-carrier protein] -> 3-Oxohexanoyl-[acyl-carrier protein] + acyl carrier protein + CO2 | cytosol | 2.3.1.41 | unknown gene and (RBATCC27255_RS07710 or RBATCC27255_RS07410 or RBATCC27255_RS03975) | -
3-oxoacyl-[acyl-carrier-protein] reductase (n-C6:0) | 3-Oxohexanoyl-[acyl-carrier protein] + H+ + NADPH <-> (R)-3-Hydroxyhexanoyl-[acyl-carrier protein] + NADP+ | cytosol | 1.1.1.100 | RBATCC27255_RS05085 or RBATCC27255_RS01415 or RBATCC27255_RS09690 or RBATCC27255_RS03970 or RBATCC27255_RS07415 | -
3-oxoacyl-[acyl-carrier-protein] synthase (n-C8:0) | Hexanoyl-ACP (n-C6:0ACP) + H+ + Malonyl-[acyl-carrier protein] -> 3-Oxooctanoyl-[acyl-carrier protein] + acyl carrier protein + CO2 | cytosol | 2.3.1.41 | unknown gene and (RBATCC27255_RS07410 or RBATCC27255_RS07710 or RBATCC27255_RS03975) | -
3-oxoacyl-[acyl-carrier-protein] reductase (n-C8:0) | 3-Oxooctanoyl-[acyl-carrier protein] + H+ + NADPH <-> (R)-3-Hydroxyoctanoyl-[acyl-carrier protein] + NADP+ | cytosol | 1.1.1.100 | RBATCC27255_RS05085 or RBATCC27255_RS01415 or RBATCC27255_RS09690 or RBATCC27255_RS03970 or RBATCC27255_RS07415 | -
glucosamine-1-phosphate N-acetyltransferase | D-Glucosamine 1-phosphate + Acetyl-CoA -> N-Acetyl-D-glucosamine 1-phosphate + CoA + H+ | cytosol | 2.3.1.157 | RBATCC27255_RS09475 and (RBATCC27255_RS02455 or RBATCC27255_RS09475) | -
UDP-N-Acetylglucosamine Diphosphorylase | N-Acetyl-D-glucosamine 1-phosphate + H+ + UTP -> Diphosphate + UDP-N-acetyl-alpha-D-glucosamine(2-) | cytosol | 2.7.7.23 | RBATCC27255_RS09475 and (RBATCC27255_RS09475 or RBATCC27255_RS02455) | -
UDP-N-acetylglucosamine:undecaprenylphosphate N-acetylglucosamine -1-phosphate transferase | UDP-N-acetyl-alpha-D-glucosamine(2-) + Undecaprenyl phosphate -> UMP + Undecaprenyl diphospho N-acetyl-glucosamine | cytosol | 2.7.8.33 | - | -
UDP-N-acetylglucosamine 2-epimerase | UDP-N-acetyl-alpha-D-glucosamine(2-) <-> UDP-N-acetyl-D-mannosamine | cytosol | 5.1.3.14 | RBATCC27255_RS02695 | -
UDP-N-acetylglucosamine-N-acetylmuramyl-(pentapeptide)pyrophosphoryl-undecaprenol N-acetylglucosamine transferase | UDP-N-acetyl-alpha-D-glucosamine(2-) + Undecaprenyl-diphospho-N-acetylmuramoyl-L-alanyl-D-glutamyl-meso-2,6-diaminopimeloyl-D-alanyl-D-alanine -> H+ + Undecaprenyl-diphospho-N-acetylmuramoyl-(N-acetylglucosamine)-L-ala-D-glu-meso-2,6-diaminopimeloyl-D-ala-D-ala + UDP | cytosol | 2.4.1.227 | RBATCC27255_RS04040 | -
Glutamine-Fructose-6-Phosphate Transaminase | D-Fructose 6-phosphate + L-glutamine -> D-Glucosamine 6-phosphate + L-glutamate | cytosol | 2.6.1.16 | RBATCC27255_RS03075 | -
phosphoglucosamine mutase | D-Glucosamine 1-phosphate <-> D-Glucosamine 6-phosphate | cytosol | 5.4.2.10 | RBATCC27255_RS08020 | -
glutamate racemase | D-Glutamate <-> L-glutamate | cytosol | 5.1.1.3 | RBATCC27255_RS03900 | -
DTDPglucose 4, 6-Dehydratase | dTDP-glucose(2-) -> dTDP-4-dehydro-6-deoxy-alpha-D-glucose(2-) + H2O | cytosol | 4.2.1.46 | RBATCC27255_RS06660 or RBATCC27255_RS06165 | -
DTDP-4-Dehydrorhamnose 3, 5-Epimerase | dTDP-4-dehydro-6-deoxy-alpha-D-glucose(2-) -> dTDP-4-dehydro-6-deoxy-L-mannose(2-) | cytosol | 5.1.3.13 | RBATCC27255_RS09050 | -
UDP-N-acetylenolpyruvoylglucosamine reductase | H+ + NADPH + UDP-N-acetyl-3-O-(1-carboxyvinyl)-D-glucosamine -> NADP+ + UDP-N-acetylmuramate | cytosol | 1.1.1.158 | RBATCC27255_RS08250 | -
UDP-N-acetylmuramoyl-L-alanine synthetase | UDP-N-acetylmuramate + L-alanine + ATP -> ADP + H+ + phosphate + UDP-N-acetylmuramoyl-L-alanine | cytosol | 6.3.2.8 | RBATCC27255_RS05105 | -
UDP-N-acetylmuramoyl-L-alanyl-D-glutamate synthetase | UDP-N-acetylmuramoyl-L-alanine + ATP + D-Glutamate -> ADP + H+ + phosphate + UDP-N-acetylmuramoyl-L-alanyl-D-glutamate | cytosol | 6.3.2.9 | RBATCC27255_RS06700 | -
UDP-N-acetylmuramoyl-L-alanyl-D-glutamyl-meso-2,6-diaminopimelate synthetase | UDP-N-acetylmuramoyl-L-alanyl-D-glutamate + meso-2,6-Diaminoheptanedioate + ATP -> UDP-N-acetylmuramoyl-L-alanyl-D-gamma-glutamyl-meso-2,6-diaminopimelate + ADP + H+ + phosphate | cytosol | 6.3.2.13 | RBATCC27255_RS09695 | -
UDP-N-acetylmuramoyl-L-alanyl-D-glutamyl-meso-2,6-diaminopimeloyl-D-alanyl-D-alanine synthetase | D-Alanyl-D-alanine + ATP + UDP-N-acetylmuramoyl-L-alanyl-D-gamma-glutamyl-meso-2,6-diaminopimelate -> ADP + H+ + phosphate + UDP-N-acetylmuramoyl-L-alanyl-D-glutamyl-meso-2,6-diaminopimeloyl-D-alanyl-D-alanine | cytosol | 6.3.2.15 | - | -
phospho-N-acetylmuramoyl-pentapeptide-transferase (meso-2,6-diaminopimelate) | UDP-N-acetylmuramoyl-L-alanyl-D-glutamyl-meso-2,6-diaminopimeloyl-D-alanyl-D-alanine + Undecaprenyl phosphate -> Undecaprenyl-diphospho-N-acetylmuramoyl-L-alanyl-D-glutamyl-meso-2,6-diaminopimeloyl-D-alanyl-D-alanine + UMP | cytosol | 2.7.8.13 | RBATCC27255_RS04030 | -
undecaprenyl-diphosphatase | H2O + Undecaprenyl diphosphate -> H+ + phosphate + Undecaprenyl phosphate | cytosol | 3.6.1.27 | RBATCC27255_RS05880 | -

Genes: RBATCC27255_RS07415, RBATCC27255_RS03970, RBATCC27255_RS09690, RBATCC27255_RS05085, RBATCC27255_RS01415, RBATCC27255_RS07410, RBATCC27255_RS07710, RBATCC27255_RS03975, RBATCC27255_RS09475, RBATCC27255_RS02455, RBATCC27255_RS03075, RBATCC27255_RS03900, RBATCC27255_RS04030, RBATCC27255_RS08020, RBATCC27255_RS09050, RBATCC27255_RS06660, RBATCC27255_RS06165, RBATCC27255_RS09695, RBATCC27255_RS02695, RBATCC27255_RS04040, RBATCC27255_RS06700, RBATCC27255_RS05105, RBATCC27255_RS08250, RBATCC27255_RS05880